Tryptophan metabolism in Geodermatophilus chilensis
Subsystem of 2035835.0 (lanl/friendlyNets), a genome-scale metabolic model of Geodermatophilus chilensis. It holds 8 reactions and 5 genes.
The model file names no subsystems; reactions are grouped by the subsystem or pathway that their identifiers have in BiGG, VMH, KEGG or MetaCyc, so a group may be only a fragment of its pathway.

1. 5-Hydroxykynurenamine decarboxy-lyase, EC 4.1.1.28
   5-Hydroxykynurenamine + CO2 <-> 5-Hydroxykynurenine + H+  (cytosol)
   Genes: WP_232806840.1

2. 3-Hydroxy-L-kynurenine hydrolase, EC 3.7.1.3
   3-Hydroxy-L-kynurenine + H2O -> L-Alanine + 3-Hydroxyanthranilate + H+  (cytosol)
   Genes: WP_100497608.1

3. L-Kynurenine hydrolase, EC 3.7.1.3
   L-Kynurenine + H2O <-> L-Alanine + H+ + Anthranilate  (cytosol)
   Genes: WP_100497608.1

4. L-Tryptophan decarboxy-lyase, EC 4.1.1.105, 4.1.1.28
   L-Tryptophan + H+ -> Tryptamine + CO2  (cytosol)
   Genes: WP_232806840.1

5. N-Formyl-L-kynurenine amidohydrolase, EC 3.5.1.9
   N-Formylkynurenine + H2O <-> Formate + H+ + L-Kynurenine  (cytosol)
   Genes: WP_100500374.1

6. 5-Hydroxy-L-tryptophan decarboxy-lyase, EC 4.1.1.28
   5-Hydroxy-L-tryptophan + H+ -> Serotonin + CO2  (cytosol)
   Genes: WP_232806840.1

7. Indole-3-acetamide amidohydrolase, EC 3.5.1.4
   Indole-3-acetamide + H2O -> Indoleacetate + NH3  (cytosol)
   Genes: WP_100499025.1 or WP_100497805.1

8. rxn02989
   2-Amino-3-carboxymuconate semialdehyde -> H2O + Quinolinate  (cytosol)

Genes: WP_232806840.1, WP_100497608.1, WP_100500374.1, WP_100499025.1, WP_100497805.1